One subsystem of Generated by homology with MetaCyc database (JunGeng/Microbiota-D3), a genome-scale metabolic model of Streptococcus mutans UA159: 3 reactions and 3 genes.

1. phosphoribosylaminemdashglycine ligase;phosphoribosylglycinamidine synthetase;phosphoribosylglycinamide ligase, EC 6.3.4.13
   5-phospho-beta-D-ribosylamine + ATP + glycine -> N1-(5-phospho-beta-D-ribosyl)glycinamide + ADP + H+ + phosphate  (system)
   Genes: NP_720531.1

2. phosphoribosylformylglycinamidine cyclo-ligase;phosphoribosylformylglycinamide cyclo-ligase;phosphoribosylaminoimidazole synthetase, EC 6.3.3.1
   2-(formamido)-N1-(5-phospho-beta-D-ribosyl)acetamidine + ATP -> 5-amino-1-(5-phospho-beta-D-ribosyl)imidazole + ADP + H+ + phosphate  (system)
   Genes: NP_720517.1

3. amidophosphoribosyltransferase;phosphoribosylpyrophosphate amidotransferase, EC 2.4.2.14
   5-phospho-beta-D-ribosylamine + L-glutamate + diphosphate <-> L-glutamine + 5-phospho-alpha-D-ribose 1-diphosphate + H2O  (system)
   Genes: NP_720515.1

Subsystem: superpathway of 5-aminoimidazole ribonucleotide biosynthesis